Pathway: Glycerolipid metabolism - Erythrobacter sp. 3-20A1M
KEGG pathway eryz00561
Organism: Erythrobacter sp. 3-20A1M (Prokaryotes > Bacteria > Alphaproteobacteria > Erythrobacter)
Projected from a reference pathway through KEGG orthologs, so not all of it need apply to this organism.
Only part of this genome's gene assignments is listed here.
Class: Metabolism > Lipid metabolism

[Reactions]
- 1-Acyl-sn-glycerol 3-phosphate => Phosphatidate. Phosphatidate + CoA <=> 1-Acyl-sn-glycerol 3-phosphate + Acyl-CoA (R02241, EC 2.3.1.51). Catalysed by 1-acyl-sn-glycerol-3-phosphate acyltransferase: F7D01_08850, F7D01_12665.
- Glycerol => sn-Glycerol 3-phosphate. ATP + Glycerol <=> ADP + sn-Glycerol 3-phosphate (R00847, EC 2.7.1.30). Catalysed by glycerol kinase: glpK (F7D01_04550).
- Acyl phosphate + sn-Glycerol 3-phosphate => 1-Acyl-sn-glycerol 3-phosphate. Acyl phosphate + sn-Glycerol 3-phosphate <=> 1-Acyl-sn-glycerol 3-phosphate + Orthophosphate (R12241, EC 2.3.1.275). Catalysed by acyl phosphate:glycerol-3-phosphate acyltransferase: plsY (F7D01_13225).
- Digalactosyl-diacylglycerol => 1,2-Diacyl-3-beta-D-galactosyl-sn-glycerol. Digalactosyl-diacylglycerol + H2O <=> 1,2-Diacyl-3-beta-D-galactosyl-sn-glycerol + D-Galactose (R04470, EC 3.2.1.22). Catalysed by alpha-galactosidase: F7D01_02565, F7D01_11895, F7D01_13080.
- 1,2-Diacyl-sn-glycerol => 1,2-Diacyl-3-alpha-D-glucosyl-sn-glycerol. UDP-glucose + 1,2-Diacyl-sn-glycerol <=> UDP + 1,2-Diacyl-3-alpha-D-glucosyl-sn-glycerol (R10850, EC 2.4.1.337). Catalysed by 1,2-diacylglycerol 3-alpha-glucosyltransferase/glucuronosyltransferase: F7D01_06715.
- Acyl-[acyl-carrier protein] => Acyl phosphate. Acyl-[acyl-carrier protein] + Orthophosphate <=> Acyl phosphate + Acyl-carrier protein (R12240, EC 2.3.1.274). Catalysed by phosphate acyltransferase: plsX (F7D01_01955).
